One subsystem of AGORA2 Streptococcus agalactiae GB00601, a genome-scale metabolic model of Streptococcus agalactiae GB00601, version 2.01: 5 reactions and 4 genes.

- Dimethylallyl diphosphate + Isopentenyl diphosphate -> Geranyl diphosphate + Diphosphate in the cytosol. Dimethylallyltranstransferase (EC 2.5.1.1), encoded by SAG0332_RS116740 and unknown genes.
- Geranyl diphosphate + Isopentenyl diphosphate -> Farnesyl diphosphate + Diphosphate in the cytosol. Geranyltranstransferase (EC 2.5.1.10), encoded by (SAG0332_RS116740 and unknown genes or SAG0332_RS116740.
- Farnesyl diphosphate + Isopentenyl diphosphate -> 2-trans,6-trans,10-trans-geranylgeranyl diphosphate(3-) + Diphosphate in the cytosol. Farnesyltranstransferase (EC 2.5.1.29), encoded by SAG0332_RS113275.
- Farnesyl diphosphate + Isopentenyl diphosphate -> Diphosphate + trans,trans,cis-Geranylgeranyl diphosphate in the cytosol. Farnesyltranstransferase (Trans, Trans, Cis-Geranylgeranyl Diphosphate-Generating) (EC 2.5.1.-), encoded by SAG0332_RS117905.
- H+ + NADH + O2 + squalene -> (S)-2,3-epoxysqualene + H2O + NAD+ in the cytosol. Squalene epoxidase (nad[c]), encoded by WP_000974723.1.

Subsystem: Cholesterol metabolism